A KEGG organism pathway
Organism: Marilutibacter maris (Prokaryotes > Bacteria > other Gammaproteobacteria > Marilutibacter)
Projected from a reference pathway through KEGG orthologs, so not all of it need apply to this organism.

Reaction sequence 1:
1) Pyruvate => (S)-2-Acetolactate. (S)-2-Acetolactate + CO2 <=> 2 Pyruvate (R00226, EC 2.2.1.6). Catalysed by acetolactate synthase I/II/III large subunit: C9I47_2780; acetolactate synthase II small subunit: C9I47_2781.
2) (S)-2-Acetolactate <=> 3-Hydroxy-3-methyl-2-oxobutanoic acid (R05071, EC 1.1.1.86). Catalysed by ketol-acid reductoisomerase: C9I47_2779.
3) 3-Hydroxy-3-methyl-2-oxobutanoic acid => (R)-2,3-Dihydroxy-3-methylbutanoate. (R)-2,3-Dihydroxy-3-methylbutanoate + NADP+ <=> 3-Hydroxy-3-methyl-2-oxobutanoic acid + NADPH + H+ (R04440, EC 1.1.1.86). Catalysed by ketol-acid reductoisomerase: C9I47_2779.
- Alternative to steps 2-3: (S)-2-Acetolactate => (R)-2,3-Dihydroxy-3-methylbutanoate. (R)-2,3-Dihydroxy-3-methylbutanoate + NADP+ <=> (S)-2-Acetolactate + NADPH + H+ (R04439, EC 1.1.1.86). Catalysed by ketol-acid reductoisomerase: C9I47_2779.
4) (R)-2,3-Dihydroxy-3-methylbutanoate => 3-Methyl-2-oxobutanoic acid. (R)-2,3-Dihydroxy-3-methylbutanoate <=> 3-Methyl-2-oxobutanoic acid + H2O (R04441, EC 4.2.1.9). Catalysed by dihydroxy-acid dehydratase: C9I47_2778.
5) 3-Methyl-2-oxobutanoic acid <=> L-Valine. L-Valine + 2-Oxoglutarate <=> 3-Methyl-2-oxobutanoic acid + L-Glutamate (R01214, EC 2.6.1.42). Catalysed by branched-chain amino acid aminotransferase: C9I47_0991, C9I47_2627, C9I47_2782.
6) New starting compound: 2-Oxobutanoate => (S)-2-Aceto-2-hydroxybutanoate. Pyruvate + 2-Oxobutanoate <=> (S)-2-Aceto-2-hydroxybutanoate + CO2 (R08648, EC 2.2.1.6). Catalysed by acetolactate synthase I/II/III large subunit: C9I47_2780; acetolactate synthase II small subunit: C9I47_2781.
7) (S)-2-Aceto-2-hydroxybutanoate <=> (R)-3-Hydroxy-3-methyl-2-oxopentanoate (R05069, EC 1.1.1.86). Catalysed by ketol-acid reductoisomerase: C9I47_2779.
8) (R)-3-Hydroxy-3-methyl-2-oxopentanoate => (R)-2,3-Dihydroxy-3-methylpentanoate. (R)-2,3-Dihydroxy-3-methylpentanoate + NADP+ <=> (R)-3-Hydroxy-3-methyl-2-oxopentanoate + NADPH + H+ (R05068, EC 1.1.1.86). Catalysed by ketol-acid reductoisomerase: C9I47_2779.
9) (R)-2,3-Dihydroxy-3-methylpentanoate => (S)-3-Methyl-2-oxopentanoic acid. (R)-2,3-Dihydroxy-3-methylpentanoate <=> (S)-3-Methyl-2-oxopentanoic acid + H2O (R05070, EC 4.2.1.9). Catalysed by dihydroxy-acid dehydratase: C9I47_2778.
10) (S)-3-Methyl-2-oxopentanoic acid <=> L-Isoleucine. L-Isoleucine + 2-Oxoglutarate <=> (S)-3-Methyl-2-oxopentanoic acid + L-Glutamate (R02199, EC 2.6.1.42). Catalysed by branched-chain amino acid aminotransferase: C9I47_0991, C9I47_2627, C9I47_2782.

Reaction sequence 2:
1) Oxaloacetate + Acetyl-CoA => Citrate. Citrate + CoA <=> Acetyl-CoA + H2O + Oxaloacetate (R00351, EC 2.3.3.1, 2.3.3.5). Catalysed by citrate synthase: C9I47_2701; 2-methylcitrate synthase: C9I47_2297.
2) Citrate => Isocitrate. Citrate <=> cis-Aconitate + H2O (R01325, EC 4.2.1.3). Catalysed by aconitate hydratase 2 / 2-methylisocitrate dehydratase: C9I47_1548; aconitate hydratase A / 2-methylisocitrate dehydratase: C9I47_1547. Then: Isocitrate <=> cis-Aconitate + H2O (R01900, EC 4.2.1.3). Catalysed by aconitate hydratase 2 / 2-methylisocitrate dehydratase: C9I47_1548; aconitate hydratase A / 2-methylisocitrate dehydratase: C9I47_1547. Alternatively: Citrate <=> Isocitrate (R01324, EC 4.2.1.3). Catalysed by aconitate hydratase 2 / 2-methylisocitrate dehydratase: C9I47_1548; aconitate hydratase A / 2-methylisocitrate dehydratase: C9I47_1547.
3) Isocitrate => 2-Oxoglutarate. Isocitrate + NADP+ <=> Oxalosuccinate + NADPH + H+ (R01899, EC 1.1.1.42). Catalysed by isocitrate dehydrogenase: C9I47_0120. Then: Oxalosuccinate <=> 2-Oxoglutarate + CO2 (R00268, EC 1.1.1.42). Catalysed by isocitrate dehydrogenase: C9I47_0120. Alternatively: Isocitrate + NADP+ <=> 2-Oxoglutarate + CO2 + NADPH + H+ (R00267, EC 1.1.1.42). Catalysed by isocitrate dehydrogenase: C9I47_0120. Alternatively: Isocitrate + NAD+ <=> 2-Oxoglutarate + CO2 + NADH + H+ (R00709, EC 1.1.1.41). Catalysed by isocitrate dehydrogenase (NAD+): C9I47_1214.

Reaction sequence 3:
1) L-Glutamate => N-Acetyl-L-glutamate. Acetyl-CoA + L-Glutamate <=> CoA + N-Acetyl-L-glutamate (R00259, EC 2.3.1.1). Catalysed by amino-acid N-acetyltransferase: C9I47_2215; bifunctional N-acetylglutamate synthase/kinase: C9I47_1929.
2) N-Acetyl-L-glutamate => N-Acetyl-L-glutamate 5-phosphate. ATP + N-Acetyl-L-glutamate <=> ADP + N-Acetyl-L-glutamate 5-phosphate (R02649, EC 2.7.2.8). Catalysed by bifunctional N-acetylglutamate synthase/kinase: C9I47_1929.
3) N-Acetyl-L-glutamate 5-phosphate => N-Acetyl-L-glutamate 5-semialdehyde. N-Acetyl-L-glutamate 5-semialdehyde + Orthophosphate + NADP+ <=> N-Acetyl-L-glutamate 5-phosphate + NADPH + H+ (R03443, EC 1.2.1.38). Catalysed by N-acetyl-gamma-glutamyl-phosphate reductase: C9I47_1927.
4) N-Acetyl-L-glutamate 5-semialdehyde => N-Acetylornithine. N-Acetylornithine + 2-Oxoglutarate <=> N-Acetyl-L-glutamate 5-semialdehyde + L-Glutamate (R02283, EC 2.6.1.11). Catalysed by acetylornithine/N-succinyldiaminopimelate aminotransferase: C9I47_2752.
5) N-Acetylornithine => L-Ornithine. N-Acetylornithine + H2O <=> Acetate + L-Ornithine (R00669, EC 3.5.1.16). Catalysed by acetylornithine deacetylase: C9I47_1930.

Reaction sequence 4:
1) 3-Methyl-2-oxobutanoic acid + Acetyl-CoA => alpha-Isopropylmalate. alpha-Isopropylmalate + CoA <=> Acetyl-CoA + 3-Methyl-2-oxobutanoic acid + H2O (R01213, EC 2.3.3.13). Catalysed by 2-isopropylmalate synthase: C9I47_2784.
2) alpha-Isopropylmalate => (2R,3S)-3-Isopropylmalate. alpha-Isopropylmalate <=> 2-Isopropylmaleate + H2O (R03968, EC 4.2.1.33). Catalysed by 3-isopropylmalate/(R)-2-methylmalate dehydratase large subunit: C9I47_2785; 3-isopropylmalate/(R)-2-methylmalate dehydratase small subunit: C9I47_2786. Then: (2R,3S)-3-Isopropylmalate <=> 2-Isopropylmaleate + H2O (R04001, EC 4.2.1.33). Catalysed by 3-isopropylmalate/(R)-2-methylmalate dehydratase large subunit: C9I47_2785; 3-isopropylmalate/(R)-2-methylmalate dehydratase small subunit: C9I47_2786.
3) (2R,3S)-3-Isopropylmalate => 4-Methyl-2-oxopentanoate. (2R,3S)-3-Isopropylmalate + NAD+ <=> (2S)-2-Isopropyl-3-oxosuccinate + NADH + H+ (R04426, EC 1.1.1.85). Catalysed by 3-isopropylmalate dehydrogenase: C9I47_2787. Then: 4-Methyl-2-oxopentanoate + CO2 <=> (2S)-2-Isopropyl-3-oxosuccinate (R01652). Non-enzymatic.

Reaction sequence 5 (genes listed for only part of it):
1) Pyruvate => (R)-2-Methylmalate. Reaction R07399. No gene is listed for this step.
2) (R)-2-Methylmalate => 2-Methylmaleate. (R)-2-Methylmalate <=> 2-Methylmaleate + H2O (R03896, EC 4.2.1.35). Catalysed by 3-isopropylmalate/(R)-2-methylmalate dehydratase large subunit: C9I47_2785; 3-isopropylmalate/(R)-2-methylmalate dehydratase small subunit: C9I47_2786.
3) 2-Methylmaleate => D-erythro-3-Methylmalate. 2-Methylmaleate + H2O <=> D-erythro-3-Methylmalate (R03898, EC 4.2.1.35). Catalysed by 3-isopropylmalate/(R)-2-methylmalate dehydratase large subunit: C9I47_2785; 3-isopropylmalate/(R)-2-methylmalate dehydratase small subunit: C9I47_2786.
4) D-erythro-3-Methylmalate => 2-Oxobutanoate. 2-Oxobutanoate + CO2 + NADH + H+ <=> D-erythro-3-Methylmalate + NAD+ (R00994, EC 1.1.1.85). Catalysed by 3-isopropylmalate dehydrogenase: C9I47_2787.

Further reactions:
- 4-Phospho-L-aspartate => L-Aspartate 4-semialdehyde. L-Aspartate 4-semialdehyde + Orthophosphate + NADP+ <=> 4-Phospho-L-aspartate + NADPH + H+ (R02291, EC 1.2.1.11). Catalysed by aspartate-semialdehyde dehydrogenase: C9I47_1335.
- 2-Oxoglutarate <=> L-Glutamate. L-Alanine + 2-Oxoglutarate <=> Pyruvate + L-Glutamate (R00258, EC 2.6.1.2). Catalysed by alanine-synthesizing transaminase: C9I47_2975.
- Links 2-Oxoglutarate + L-Phenylalanine and L-Glutamate + Phenylpyruvate. L-Phenylalanine + 2-Oxoglutarate <=> Phenylpyruvate + L-Glutamate (R00694, EC 2.6.1.1). Catalysed by aspartate aminotransferase: C9I47_2303.
- Links 2-Oxoglutarate + L-Tyrosine and L-Glutamate + 3-(4-Hydroxyphenyl)pyruvate. L-Tyrosine + 2-Oxoglutarate <=> 3-(4-Hydroxyphenyl)pyruvate + L-Glutamate (R00734, EC 2.6.1.1). Catalysed by aspartate aminotransferase: C9I47_2303.
- 2-Oxoglutarate => Succinyl-CoA. 2-Oxoglutarate + CoA + NAD+ <=> Succinyl-CoA + CO2 + NADH + H+ (R08549, EC 1.2.1.105). Catalysed by 2-oxoglutarate dehydrogenase E1 component: C9I47_1464; dihydrolipoyl dehydrogenase: C9I47_1462, C9I47_2887; 2-oxoglutarate dehydrogenase E2 component (dihydrolipoamide succinyltransferase): C9I47_1463.
- 2-Oxoadipate => Glutaryl-CoA. 2-Oxoadipate + CoA + NAD+ <=> Glutaryl-CoA + CO2 + NADH + H+ (R01933, EC 1.2.1.-). Catalysed by dihydrolipoyl dehydrogenase: C9I47_1462, C9I47_2887; 2-oxoglutarate dehydrogenase E2 component (dihydrolipoamide succinyltransferase): C9I47_1463.
- Pyruvate => Acetyl-CoA. Pyruvate + CoA + NAD+ <=> Acetyl-CoA + CO2 + NADH + H+ (R00209, EC 1.2.1.104). Catalysed by pyruvate dehydrogenase E1 component: C9I47_2962; dihydrolipoyl dehydrogenase: C9I47_1462, C9I47_2887; pyruvate dehydrogenase E2 component (dihydrolipoyllysine-residue acetyltransferase): C9I47_2890.
- 3-Methyl-2-oxobutanoic acid => 2-Methylpropanoyl-CoA. 3-Methyl-2-oxobutanoic acid + CoA + NAD+ <=> 2-Methylpropanoyl-CoA + CO2 + NADH + H+ (R01210, EC 1.2.1.25). Catalysed by 2-oxoisovalerate dehydrogenase E1 component subunit alpha: C9I47_0627; 2-oxoisovalerate dehydrogenase E1 component subunit beta: C9I47_0626; dihydrolipoyl dehydrogenase: C9I47_1462, C9I47_2887; 2-oxoisovalerate dehydrogenase E2 component (dihydrolipoyl transacylase): C9I47_0625; 2-oxoisovalerate dehydrogenase E1 component: C9I47_1731.
- 2-Oxobutanoate <=> (S)-2-Aminobutanoate. (S)-2-Aminobutanoate + 2-Oxoglutarate <=> 2-Oxobutanoate + L-Glutamate (R10991, EC 2.6.1.42). Catalysed by branched-chain amino acid aminotransferase: C9I47_0991, C9I47_2627, C9I47_2782.
- (S)-3-Methyl-2-oxopentanoic acid => (S)-2-Methylbutanoyl-CoA. (S)-3-Methyl-2-oxopentanoic acid + CoA + NAD+ <=> (S)-2-Methylbutanoyl-CoA + CO2 + NADH + H+ (R03171, EC 1.2.1.25). Catalysed by 2-oxoisovalerate dehydrogenase E1 component subunit alpha: C9I47_0627; 2-oxoisovalerate dehydrogenase E1 component subunit beta: C9I47_0626; dihydrolipoyl dehydrogenase: C9I47_1462, C9I47_2887; 2-oxoisovalerate dehydrogenase E2 component (dihydrolipoyl transacylase): C9I47_0625; 2-oxoisovalerate dehydrogenase E1 component: C9I47_1731.
- Oxaloacetate <=> L-Aspartate. L-Aspartate + 2-Oxoglutarate <=> Oxaloacetate + L-Glutamate (R00355, EC 2.6.1.1). Catalysed by aspartate aminotransferase: C9I47_2303.
- alpha-Isopropylmalate => (2R,3S)-3-Isopropylmalate. (2R,3S)-3-Isopropylmalate <=> alpha-Isopropylmalate (R10170, EC 4.2.1.33). Catalysed by 3-isopropylmalate/(R)-2-methylmalate dehydratase large subunit: C9I47_2785; 3-isopropylmalate/(R)-2-methylmalate dehydratase small subunit: C9I47_2786.
- (2R,3S)-3-Isopropylmalate => 4-Methyl-2-oxopentanoate. (2R,3S)-3-Isopropylmalate + NAD+ <=> 4-Methyl-2-oxopentanoate + CO2 + NADH + H+ (R10052, EC 1.1.1.85). Catalysed by 3-isopropylmalate dehydrogenase: C9I47_2787.
- 4-Methyl-2-oxopentanoate <=> L-Leucine. L-Leucine + 2-Oxoglutarate <=> 4-Methyl-2-oxopentanoate + L-Glutamate (R01090, EC 2.6.1.42). Catalysed by branched-chain amino acid aminotransferase: C9I47_0991, C9I47_2627, C9I47_2782.
- 4-Methyl-2-oxopentanoate => 3-Methylbutanoyl-CoA. 4-Methyl-2-oxopentanoate + CoA + NAD+ <=> 3-Methylbutanoyl-CoA + CO2 + NADH + H+ (R01651, EC 1.2.1.25). Catalysed by 2-oxoisovalerate dehydrogenase E1 component subunit alpha: C9I47_0627; 2-oxoisovalerate dehydrogenase E1 component subunit beta: C9I47_0626; dihydrolipoyl dehydrogenase: C9I47_1462, C9I47_2887; 2-oxoisovalerate dehydrogenase E2 component (dihydrolipoyl transacylase): C9I47_0625; 2-oxoisovalerate dehydrogenase E1 component: C9I47_1731.
- 2-(2'-Methylthio)ethylmalic acid <=> 3-(2'-Methylthio)ethylmalic acid (R08620, EC 4.2.1.170). Catalysed by 3-isopropylmalate/(R)-2-methylmalate dehydratase large subunit: C9I47_2785.
- Links 2-Oxo-5-methylthiopentanoic acid and Homomethionine. 2-Oxo-5-methylthiopentanoic acid + L-Amino acid <=> Homomethionine + 2-Oxo acid (R08622, EC 2.6.1.-). Catalysed by branched-chain amino acid aminotransferase: C9I47_0991, C9I47_2627, C9I47_2782.
- 2-(3'-Methylthio)propylmalic acid <=> 3-(3'-Methylthio)propylmalic acid (R08624, EC 4.2.1.170). Catalysed by 3-isopropylmalate/(R)-2-methylmalate dehydratase large subunit: C9I47_2785.
- Links 2-Oxo-6-methylthiohexanoic acid and Dihomomethionine. 2-Oxo-6-methylthiohexanoic acid + L-Amino acid <=> Dihomomethionine + 2-Oxo acid (R08626, EC 2.6.1.-). Catalysed by branched-chain amino acid aminotransferase: C9I47_0991, C9I47_2627, C9I47_2782.
- 2-(4'-Methylthio)butylmalic acid <=> 3-(4'-Methylthio)butylmalic acid (R08628, EC 4.2.1.170). Catalysed by 3-isopropylmalate/(R)-2-methylmalate dehydratase large subunit: C9I47_2785.
- 2-(5'-Methylthio)pentylmalic acid <=> 3-(5'-Methylthio)pentylmalic acid (R08634, EC 4.2.1.170). Catalysed by 3-isopropylmalate/(R)-2-methylmalate dehydratase large subunit: C9I47_2785.
- 2-(6'-Methylthio)hexylmalic acid <=> 3-(6'-Methylthio)hexylmalic acid (R08641, EC 4.2.1.170). Catalysed by 3-isopropylmalate/(R)-2-methylmalate dehydratase large subunit: C9I47_2785.
- 2-(7'-Methylthio)heptylmalic acid <=> 3-(7'-Methylthio)heptylmalic acid (R08645, EC 4.2.1.170). Catalysed by 3-isopropylmalate/(R)-2-methylmalate dehydratase large subunit: C9I47_2785.

The pathway described above: 2-Oxocarboxylic acid metabolism - Marilutibacter maris
KEGG pathway lmb01210
Class: Pathway map

2-Oxocarboxylic acids, also called 2-oxo acids and alpha-keto acids, are the most elementary set of metabolites that includes pyruvate (2-oxopropanoate), 2-oxobutanoate, oxaloacetate (2-oxosuccinate) and 2-oxoglutarate. This diagram illustrates the architecture of chain extension and modification reaction modules for 2-oxocarboxylic acids. The chain extension module RM001 is a tricarboxylic pathway where acetyl-CoA derived carbon is used to extend the chain length by one. The chain modification modules RM002 (including RM032) and RM033, together with a reductive amination step (RC00006 or RC00036), generate basic and branched-chain amino acids, respectively. The modification module RM030 is used in the biosynthesis of glucosinolates, a class of plant secondary metabolites, for conversion to oxime followed by addition of thio-glucose moiety. Furthermore, the chain extension from 2-oxoadipate to 2-oxosuberate is followed by coenzyme B biosynthesis in methonogenic archaea.

Modules complete in this genome:
- Valine/isoleucine biosynthesis, pyruvate => valine / 2-oxobutanoate => isoleucine (M00019)
- Ornithine biosynthesis, glutamate => ornithine (M00028)
- Citrate cycle, first carbon oxidation, oxaloacetate => 2-oxoglutarate (M00010)
- Citrate cycle, second carbon oxidation, 2-oxoglutarate => oxaloacetate (M00011)
- Leucine biosynthesis, 2-oxoisovalerate => 2-oxoisocaproate (M00432)
- Pyruvate oxidation, pyruvate => acetyl-CoA (M00307)
